beta-Lactam resistance - Staphylococcus aureus subsp. aureus Z172 (MRSA/VISA)
KEGG pathway sauz01501
Organism: Staphylococcus aureus subsp. aureus Z172 (MRSA/VISA) (Prokaryotes > Bacteria > Bacilli > Staphylococcus)
Projected from a reference pathway through KEGG orthologs, so not all of it need apply to this organism.
Class: Human Diseases > Drug resistance: antimicrobial

The beta-lactam antibiotics are the most widely used group of antibiotics, which exert their effect by interfering with the structural crosslinking of peptidoglycans in bacterial cell walls. Over the past decades, a rapid increase in the number of beta-lactam-resistant clinical isolates is observed. Bacterial resistance to beta-lactam antibiotics can be achieved by any of the following strategies: producing inactivating enzymes called beta-lactamases, altering the beta-lactam targets of penicillin-binding proteins (PBPs), reducing transport of beta-lactams into the periplasmic space via changes in porins, and using the mechanisms for exclusion of beta-lactams by way of efflux pumps. Resistance may result from intrinsic properties of organisms, through gene mutations, and through plasmid- and transposon-specified genes.

Interactions and regulation (reference wiring, genes placed by orthology):
* blaZ inhibits beta-Lactam antibiotics.
* beta-Lactam antibiotics inhibits pbpA, pbp2, pbp3 and abcA.
* beta-Lactam antibiotics indirectly activates oppB group (oppB, oppC, oppD, oppF, SAZ172_0930 [oppA]).
* beta-Lactam antibiotics activates blaR1 and mecR1.
* blaR1 inhibits blaI.
* blaI represses expression of blaZ and mecA.
* mecR1 inhibits mecI.
* mecI represses expression of mecA and blaZ.

Genes:
* SAZ172_0930: Oligopeptide ABC transporter, periplasmic oligopeptide-binding protein OppA [K15580]
* oppB (SAZ172_0926): Oligopeptide transport system permease protein OppB [K15581]
* oppC (SAZ172_0927): Oligopeptide transport system permease protein OppC [K15582]
* oppD (SAZ172_0928): Oligopeptide transport ATP-binding protein OppD [K15583]
* oppF (SAZ172_0929): Oligopeptide transport ATP-binding protein OppF [K10823]
* blaR1 (SAZ172_2689): Beta-lactamase regulatory sensor-transducer BlaR1 [K02172]
* blaI (SAZ172_2688): Beta-lactamase repressor BlaI [K02171]
* blaZ (SAZ172_2690): Beta-lactamase [K18766; EC 3.5.2.6]
* mecR1 (SAZ172_0073): Methicillin resistance regulatory sensor-transducer MecR1 [K02547]
* mecI (SAZ172_0074): Methicillin resistance repressor MecI [K02546]
* mecA (SAZ172_0072): Penicillin-binding protein PBP2a, methicillin resistance determinant MecA, transpeptidase [K02545; EC 3.4.16.4]
* abcA (SAZ172_0655): Lipid A export ATP-binding/permease protein MsbA [K18104; EC 7.6.2.2]
* pbpA (SAZ172_1183): penicillin-binding protein 1 (Peptidoglycan synthetase) [K12552; EC 3.4.-.-]
* pbp3 (SAZ172_1565): Penicillin-binding protein 3 [K12553; EC 3.4.-.-]
* pbp2 (SAZ172_1463): Penicillin-binding protein 2 [K05366; EC 2.4.99.28, 3.4.16.4]

Modules complete in this genome:
* Methicillin resistance (M00625)
* beta-Lactam resistance, Bla system (M00627)
